Acetyl-CoA fermentation to Butyrate in Vibrio vulnificus YJ016
Subsystem of Vibrio vulnificus YJ016 SEED model (ModelSEED/ProjectNotebooks), a genome-scale metabolic model of Vibrio vulnificus YJ016. It holds 3 reactions and 4 genes.

1. (S)-3-Hydroxybutanoyl-CoA:NAD+ oxidoreductase, EC 1.1.1.35
   NAD + (S)-3-Hydroxybutyryl-CoA <-> NADH + H+ + Acetoacetyl-CoA  (cytosol)
   Genes: (peg.2508 and peg.4366) or (peg.4366 and peg.98)

2. (R)-3-Hydroxybutanoyl-CoA:NADP+ oxidoreductase, EC 1.1.1.36
   NADP + (R)-3-Hydroxybutanoyl-CoA <-> NADPH + H+ + Acetoacetyl-CoA  (cytosol)
   Genes: peg.4538

3. (S)-3-Hydroxybutanoyl-CoA 3-epimerase, EC 5.1.2.3
   (S)-3-Hydroxybutyryl-CoA <-> (R)-3-Hydroxybutanoyl-CoA  (cytosol)
   Genes: peg.2508 or peg.98

Genes: peg.2508, peg.4366, peg.98, peg.4538